Serotonin and melatonin biosynthesis in Homo sapiens
Subsystem of blankName (saracardoso/Metabolic_Models), a genome-scale metabolic model of Homo sapiens. It holds 13 reactions and 29 genes.

1. MAR04537, EC 1.14.16.4
   O2 + tetrahydrobiopterin + tryptophan → 4alpha-hydroxytetrahydrobiopterin + 5-hydroxy-L-tryptophan  (cytosol)
   Genes: TPH1 or TPH2
   KEGG R07213; MetaNetX MNXR107187

2. MAR04545, EC 4.1.1.28
   5-hydroxy-L-tryptophan + H+ → CO2 + serotonin  (cytosol)
   Genes: DDC
   Evidence: PMID 11513473
   Rhea 18534, 18533; KEGG R02701; MetaNetX MNXR107676, MNXR95078 Closed in the default model.

3. MAR04546, EC 2.3.1.87
   acetyl-CoA + serotonin → CoA + H+ + N-acetyl-serotonin  (cytosol)
   Genes: AANAT
   KEGG R02911

4. MAR04547, EC 2.1.1.4
   N-acetyl-serotonin + SAM → H+ + melatonin + SAH  (cytosol)
   Genes: ASMT
   KEGG R03130

5. MAR04548, EC 1.14.14.1
   6-hydroxymelatonin + H+ ⇌ hydroxide + melatonin  (cytosol)
   Genes: CYP1B1 or CYP1A1 or CYP1A2
   Evidence: PMID 12044950
   KEGG R03629; MetaNetX MNXR103669, MNXR108309

6. MAR04552
   hydroxide + melatonin → melatonin radical  (cytosol)
   Evidence: PMID 12044950 Closed in the default model.

7. MAR04550, EC 1.13.11.52
   melatonin + O2 → formyl-N-acetyl-5-methoxykynurenamine  (cytosol)
   Genes: IDO1 or IDO2
   Evidence: PMID 12044950, 12044950
   KEGG R03628; MetaNetX MNXR101457, MNXR108308 Closed in the default model.

8. MAR04558, EC 1.4.3.4
   H2O + O2 + serotonin → 5-hydroxyindoleacetaldehyde + H+ + H2O2 + NH3  (cytosol)
   Genes: MAOB or MAOA
   KEGG R02908; MetaNetX MNXR95082

9. MAR04559, EC 1.2.1.3
   5-hydroxyindoleacetaldehyde + H2O + NAD+ → 5-hydroxyindoleacetate + 2 H+ + NADH  (cytosol)
   Genes: ALDH3A2 or ALDH2 or ALDH1B1 or ALDH9A1 or ALDH7A1
   Evidence: PMID 8155713, 8605195
   KEGG R04903; MetaNetX MNXR109205, MNXR95081 Closed in the default model.

10. MAR04560, EC 1.2.3.1
   5-hydroxyindoleacetaldehyde + H2O + O2 → 5-hydroxyindoleacetate + H+ + H2O2  (cytosol)
   Genes: AOX1
   Evidence: PMID 11569919, 16143537
   KEGG R04904; MetaNetX MNXR109206, MNXR95080

11. MAR04561, EC 1.1.1.1
   5-hydroxyindoleacetaldehyde + H+ + NADPH ⇌ 5-hydroxytryptophol + NADP+  (cytosol)
   Genes: ADHFE1 or ADH6 or ADH1A or ADH7 or ADH1B or ADH5 or ADH4 or ADH1C
   Evidence: PMID 10336614, 10336614, 10336614
   MetaNetX MNXR103537

12. MAR04563, EC 2.1.1.6
   5-hydroxytryptophol + SAM → 5-methoxytryptophol + H+ + SAH  (cytosol)
   Genes: COMT or LRRC51 or TOMT
   Evidence: PMID 7743212, 11821057
   MetaNetX MNXR103698

13. MAR04553
   cyclic-3-hydroxymelatonin + H2O → hydroxide + melatonin radical  (cytosol)
   Evidence: PMID 12044950 Closed in the default model.